De Novo Triacylglycerol Biosynthesis TG(i-24:0/i-14:0/i-18:0) (SMP0043054, PW043958)

Organism: Homo sapiens
Category: Metabolic

Summary:
A triglyceride (TG, triacylglycerol, TAG, or triacylglyceride) is an ester derived from glycerol and three fatty acids. Triglycerides are the main constituents of body fat in humans and other animals, as well as vegetable fat. They are also present in the blood to enable the bidirectional transference of adipose fat and blood glucose from the liver, and are a major component of human skin oils. (Wikipedia) De novo biosynthesis of triglycerides is also known as the phosphatidic acid pathway, and it is mainly associated with the liver and adipose tissue. All membrane-localized enzymes are coloured dark green in the image. First, dihydroxyacetone phosphate (or glycerone phosphate) from glycolysis is used by the cytosolic enzyme glycerol-3-phosphate dehydrogenase [NAD(+)] to synthesize sn-glycerol 3-phosphate. Second, the mitochondrial outer membrane enzyme glycerol-3-phosphate acyltransferase esterifies an acyl-group to the sn-1 position of sn-glycerol 3-phosphate to form 1-acyl-sn-glycerol 3-phosphate (lysophosphatidic acid or LPA). The next three steps are localized to the endoplasmic reticulum membrane. The enzyme 1-acyl-sn-glycerol-3-phosphate acyltransferase converts LPA into phosphatidic acid (1,2-diacyl-sn-glycerol 3-phosphate) by esterifying an acyl-group to the sn-2 position of the glycerol backbone. Next, magnesium-dependent phosphatidate phosphatase catalyzes the conversion of phosphatidic acid into diacylglycerol. Last, the enzyme diacylglycerol O-acyltransferase synthesizes triacylglycerol from diacylglycerol and a fatty acyl-CoA.

Reactions:
1. NADH + Dihydroxyacetone phosphate + Hydrogen Ion => NAD + Glycerol 3-phosphate; enzyme: Glycerol-3-phosphate dehydrogenase [NAD(+)], cytoplasmic (GPD1)
2. Isotetracosanoyl-CoA + Glycerol 3-phosphate => Coenzyme A + LPA(i-24:0/0:0); enzyme: Glycerol-3-phosphate acyltransferase 1, mitochondrial (GPAM)
3. LPA(i-24:0/0:0) + Isotetradecanoyl-CoA => Coenzyme A + PA(i-24:0/i-14:0); enzyme: 1-acyl-sn-glycerol-3-phosphate acyltransferase alpha (AGPAT1)
4. Water + PA(i-24:0/i-14:0) => DG(i-24:0/i-14:0/0:0) + Phosphate; enzyme: Phosphatidate phosphatase LPIN1 (LPIN1)
5. Isooctadecanoyl-CoA + DG(i-24:0/i-14:0/0:0) => Coenzyme A + TG(i-24:0/i-14:0/i-18:0); enzyme: Diacylglycerol O-acyltransferase 1 (DGAT1)

Linked pathways:
Glycolysis via Dihydroxyacetone phosphate

Proteins:
Glycerol-3-phosphate acyltransferase 1, mitochondrial (GPAM, Q9HCL2); Glycerol-3-phosphate dehydrogenase [NAD(+)], cytoplasmic (GPD1, P21695); 1-acyl-sn-glycerol-3-phosphate acyltransferase alpha (AGPAT1, Q99943); Diacylglycerol O-acyltransferase 1 (DGAT1, O75907); Phosphatidate phosphatase LPIN1 (LPIN1, Q14693)

Metabolites:
Coenzyme A; DG(i-24:0/i-14:0/0:0); Dihydroxyacetone phosphate; Glycerol 3-phosphate; Hydrogen Ion; Isooctadecanoyl-CoA; Isotetracosanoyl-CoA; Isotetradecanoyl-CoA; LPA(i-24:0/0:0); NAD; NADH; PA(i-24:0/i-14:0); Phosphate; TG(i-24:0/i-14:0/i-18:0); Water

References:
PMID 18238778, PMID 21873652, PMID 16214399, PMID 8944226, PMID 24549054, PMID 7772607, PMID 14702039, PMID 17974005